Cardiolipin Biosynthesis CL(a-15:0/i-20:0/i-24:0/25:0) (PW500234)

Organism: Homo sapiens
Category: Metabolic

Summary
Cardiolipin (CL) is an important component of the inner mitochondrial membrane where it constitutes about 20% of the total lipid composition. It is essential for the optimal function of numerous enzymes that are involved in mitochondrial energy metabolism (Wikipedia). Cardiolipin biosynthesis occurs mainly in the mitochondria, but there also exists an alternative synthesis route for CDP-diacylglycerol that takes place in the endoplasmic reticulum. This second route may supplement this pathway. All membrane-localized enzymes are coloured dark green in the image. First, dihydroxyacetone phosphate (or glycerone phosphate) from glycolysis is used by the cytosolic enzyme glycerol-3-phosphate dehydrogenase [NAD(+)] to synthesize sn-glycerol 3-phosphate. Second, the mitochondrial outer membrane enzyme glycerol-3-phosphate acyltransferase esterifies an acyl-group to the sn-1 position of sn-glycerol 3-phosphate to form 1-acyl-sn-glycerol 3-phosphate (lysophosphatidic acid or LPA). Third, the enzyme 1-acyl-sn-glycerol-3-phosphate acyltransferase converts LPA into phosphatidic acid (PA or 1,2-diacyl-sn-glycerol 3-phosphate) by esterifying an acyl-group to the sn-2 position of the glycerol backbone. PA is then transferred to the inner mitochondrial membrane to continue cardiolipin synthesis. Fourth, magnesium-dependent phosphatidate cytidylyltransferase catalyzes the conversion of PA into CDP-diacylglycerol. Fifth, CDP-diacylglycerol--glycerol-3-phosphate 3-phosphatidyltransferase synthesizes phosphatidylglycerophosphate (PGP). Sixth, phosphatidylglycerophosphatase and protein-tyrosine phosphatase dephosphorylates PGP to form phosphatidylglycerol (PG). Last, cardiolipin synthase catalyzes the synthesis of cardiolipin by transferring a phosphatidyl group from a second CDP-diacylglycerol to PG. It requires a divalent metal cation cofactor.

Reactions among these elements
1. Dihydroxyacetone phosphate + NADH => Glycerol 3-phosphate + NAD; enzyme: Glycerol-3-phosphate dehydrogenase [NAD(+)], cytoplasmic (GPD1)

Proteins
Glycerol-3-phosphate dehydrogenase [NAD(+)], cytoplasmic (GPD1, P21695); 1-Acyl-sn-glycerol-3-phosphate acyltransferase epsilon (AGPAT5, Q9NUQ2); Phosphatidate cytidylyltransferase 2 (CDS2, O95674); CDP-diacylglycerol--glycerol-3-phosphate 3-phosphatidyltransferase, mitochondrial (PGS1, Q32NB8); Phosphatidylglycerophosphatase and protein-tyrosine phosphatase 1 (PTPMT1, Q8WUK0); Cardiolipin synthase (CRLS1, Q9UJA2); Glycerol-3-phosphate acyltransferase

Genes in the diagram
GPAM

Metabolites
Anteisopentadecanoyl-CoA; CDP-DG(a-15:0/i-20:0); Coenzyme A; Cytidine monophosphate; Cytidine triphosphate; Dihydroxyacetone phosphate; Glycerol 3-phosphate; Hydrogen Ion; Isoeicosanoyl-CoA; NAD; NADH; PG(16:0/16:0); Phosphate; Pyrophosphate; Water

References
PMID 16678169, PMID 21173190, PMID 22409430